filtered-Reactions.tbl (DriesClose/Validation-PaRMMoSaHN): L-valine biosynthesis
Organism: an organism or community that the file does not name
21 reactions and 9 genes.

- 2-Oxoglutarate + L-Leucine <=> L-Glutamate + 4MOP in the cytosol. L-Leucine:2-oxoglutarate aminotransferase (EC 2.6.1.42), encoded by NOEMGP_12645. KEGG R01090; MetaNetX MNXR96229.
- 2-Oxoglutarate + L-Valine <=> L-Glutamate + 3-Methyl-2-oxobutanoate in the cytosol. L-Valine:2-oxoglutarate aminotransferase (EC 2.6.1.42), encoded by NOEMGP_12645. KEGG R01214; MetaNetX MNXR96230.
- 2-Oxoglutarate + L-Isoleucine <=> L-Glutamate + 3MOP in the cytosol. L-Isoleucine:2-oxoglutarate aminotransferase (EC 2.6.1.42), encoded by NOEMGP_12645. KEGG R02199; MetaNetX MNXR96228.
- NADP + (2R)-2,3-dihydroxy-3-methylbutanoate <=> H+ + NADPH + (2S)-2-hydroxy-2-methyl-3-oxobutanoate in the cytosol. (R)-2,3-Dihydroxy-3-methylbutanoate:NADP+ oxidoreductase (isomerizing) (EC 1.1.1.86, 1.1.1.89), encoded by NOEMGP_05720.
- TPP + (2S)-2-hydroxy-2-methyl-3-oxobutanoate <=> Pyruvate + 2-Hydroxyethyl-ThPP in the cytosol. (S)-2-Acetolactate pyruvate-lyase (carboxylating) (EC 2.2.1.6, 4.1.3.18), encoded by NOEMGP_08395 or NOEMGP_08555 or NOEMGP_13020 or NOEMGP_13055 or NOEMGP_20030.
- 2 Pyruvate + H+ => CO2 + ALCTT in the cytosol. pyruvate:pyruvate acetaldehydetransferase (decarboxylating) (EC 2.2.1.6, 4.1.3.18), encoded by NOEMGP_08395 or NOEMGP_08555 or NOEMGP_13020 or NOEMGP_13055 or NOEMGP_20030. KEGG R00006; MetaNetX MNXR106335.
- ALCTT + TPP <=> Pyruvate + 2-Hydroxyethyl-ThPP in the cytosol. 2-Acetolactate pyruvate-lyase (carboxylating) (EC 2.2.1.6, 4.1.3.18), encoded by NOEMGP_08395 or NOEMGP_08555 or NOEMGP_13020 or NOEMGP_13055 or NOEMGP_20030. KEGG R03050; MetaNetX MNXR107912.
- Pyruvate + H+ + TPP => CO2 + 2-Hydroxyethyl-ThPP in the cytosol. pyruvate:thiamin diphosphate acetaldehydetransferase (decarboxylating) (EC 2.2.1.6, 4.1.3.18), encoded by NOEMGP_08395 or NOEMGP_08555 or NOEMGP_13020 or NOEMGP_13055 or NOEMGP_20030. KEGG R00014; MetaNetX MNXR102428.
- 2-Hydroxyethyl-ThPP + 2-Oxobutyrate <=> TPP + 2-Aceto-2-hydroxybutanoate in the cytosol. (S)-2-Aceto-2-hydroxybutanoate pyruvate-lyase (carboxylating) (EC 2.2.1.6, 4.1.3.18), encoded by NOEMGP_08395 or NOEMGP_08555 or NOEMGP_13020 or NOEMGP_13055 or NOEMGP_20030.
- 2-Aceto-2-hydroxybutanoate <=> (R)-3-Hydroxy-3-methyl-2-oxopentanoate in the cytosol. (S)-2-Aceto-2-hydroxybutanoate:NADP+ oxidoreductase (isomerizing) (EC 1.1.1.86, 1.1.1.89), encoded by NOEMGP_05720.
- NADP + 2,3-Dihydroxy-3-methylvalerate <=> H+ + NADPH + (R)-3-Hydroxy-3-methyl-2-oxopentanoate in the cytosol. (R)-2,3-Dihydroxy-3-methylpentanoate:NADP+ oxidoreductase (isomerizing) (EC 1.1.1.86, 1.1.1.89), encoded by NOEMGP_05720.
- H+ + NADPH + 2-Aceto-2-hydroxybutanoate <=> NADP + 2,3-Dihydroxy-3-methylvalerate in the cytosol. ketol-acid reductoisomerase (2-Acetolactate) (EC 1.1.1.86, 1.1.1.89), encoded by NOEMGP_05720.
- 2,3-Dihydroxy-3-methylvalerate => H2O + 3MOP in the cytosol. (R)-2,3-Dihydroxy-3-methylpentanoate hydro-lyase (EC 4.2.1.9), encoded by NOEMGP_08400 or NOEMGP_12845.
- 2,3-Dihydroxy-3-methylvalerate => H2O + (R)-2-Oxo-3-methylpentanoate in the cytosol. dihydroxy-acid dehydratase (2,3-dihydroxy-3-methylpentanoate) (EC 4.2.1.9), encoded by NOEMGP_08400 or NOEMGP_12845.
- Pyruvate + H+ + 2-Oxobutyrate => CO2 + 2-Aceto-2-hydroxybutanoate in the cytosol. pyruvate:2-oxobutanoate acetaldehydetransferase (decarboxylating) (EC 2.2.1.6, 4.1.3.18), encoded by NOEMGP_08395 or NOEMGP_08555 or NOEMGP_13020 or NOEMGP_13055 or NOEMGP_20030.
- 2 Pyruvate + H+ => CO2 + (2S)-2-hydroxy-2-methyl-3-oxobutanoate in the cytosol. pyruvate:pyruvate acetaldehydetransferase (decarboxylating) (EC 2.2.1.6, 4.1.3.18), encoded by NOEMGP_08395 or NOEMGP_08555 or NOEMGP_13020 or NOEMGP_13055 or NOEMGP_20030.
- (2S)-2-hydroxy-2-methyl-3-oxobutanoate <=> 2-Oxo-3-hydroxyisovalerate in the cytosol. (S)-2-Acetolactate methylmutase (EC 1.1.1.86, 1.1.1.89), encoded by NOEMGP_05720.
- NADP + 2,3-Dihydroxy-isovalerate <=> H+ + NADPH + 2-Oxo-3-hydroxyisovalerate in the cytosol. (R)-2,3-Dihydroxy-3-methylbutanoate:NADP+ oxidoreductase (isomerizing) (EC 1.1.1.86, 1.1.1.89), encoded by NOEMGP_05720.
- ALCTT + H+ + NADPH => NADP + 2,3-Dihydroxy-isovalerate in the cytosol. 2,3-Dihydroxy-3-methylbutanoate:NADP+ oxidoreductase (isomerizing) (EC 1.1.1.86, 1.1.1.89), encoded by NOEMGP_05720. KEGG R03051; MetaNetX MNXR107913.
- 2,3-Dihydroxy-isovalerate => H2O + 3-Methyl-2-oxobutanoate in the cytosol. 2,3-Dihydroxy-3-methylbutanoate hydro-lyase (EC 4.2.1.9), encoded by NOEMGP_08400 or NOEMGP_12845. KEGG R01209; MetaNetX MNXR106867.
- (2R)-2,3-dihydroxy-3-methylbutanoate => H2O + 3-Methyl-2-oxobutanoate in the cytosol. (R)-2,3-Dihydroxy-3-methylbutanoate hydro-lyase (EC 4.2.1.9), encoded by NOEMGP_08400 or NOEMGP_12845.

Genes: NOEMGP_08395, NOEMGP_08555, NOEMGP_13020, NOEMGP_13055, NOEMGP_20030, NOEMGP_12645, NOEMGP_08400, NOEMGP_12845, NOEMGP_05720